2702.179 (emmamglass/bacterialvaginosis_interactions): Methane metabolism
Organism: Gardnerella vaginalis
3 reactions and 3 genes.
The model file names no subsystems; reactions are grouped by the subsystem or pathway that their identifiers have in BiGG, VMH, KEGG or MetaCyc, so a group may be only a fragment of its pathway.
Identifiers like emt:CPZ25_004365 are KEGG genes, often of other species, which seem to stand in for this genome's matching genes.

reaction | equation | compartment | EC | gene rule | PMID
rxn15964_c: 5,10-methylenetetrahydromethanopterin:glycine hydroxymethyltransferase | H4MPT + L-Serine <=> 5,10-Methylenetetrahydromethanopterin + H2O + Glycine | cytosol | 2.1.2.-, 2.1.2.1 | emt:CPZ25_004365 | -
rxn31335_c: Fructose-Bisphosphate Aldolase, Putative | Glycerone-phosphate + Glyceraldehyde3-phosphate <=> D-fructose-1,6-bisphosphate | cytosol | 4.1.2.13 | gva:HMPREF0424_0114 | -
rxn33380_c: carbon-monoxide,water:ferredoxin oxidoreductase | Reducedferredoxin + CO2 + 3 H+ <=> CO + Oxidizedferredoxin + H2O | cytosol | 1.2.7.4 | cthm:CFE_0172 | -